Path2Models BMID000000141939: Polycyclic aromatic hydrocarbon degradation
Organism: Actinosynnema mirum (strain ATCC 29888 / DSM 43827 / NBRC 14064 / IMRU 3971)
5 reactions and 7 genes.
The model assigns no subsystems; reactions are grouped by the KEGG pathway of their KEGG reaction, so a group may be only a fragment of its pathway. Arrows are two-way because the pipeline did not curate directions.

1. Protocatechuate:oxygen 3,4-oxidoreductase (decyclizing) (MNXR4119_i), EC 1.13.11.3
   2 H(+) + 3-carboxy-cis,cis-muconate(3-) ⇌ 3,4-dihydroxybenzoate + dioxygen  (intracellular)
   Genes: Amir_5084 or Amir_5085 or MetaCyc_GH7R_5139_MONOMER or MetaCyc_GH7R_5140_MONOMER
   KEGG R01631

2. R07687 (MNXR60478_i), EC 1.14.-.-
   2 H(+) + dioxygen + acene + 2 e(-) ⇌ Anthracene-9,10-dihydrodiol  (intracellular)
   Genes: Amir_4384
   KEGG R07687

3. R05657 (MNXR59905_i), EC 2.1.1.-
   1-phenanthrol + CH3-R ⇌ L-argininium(1+) + 1-methoxyphenanthrene  (intracellular)
   Genes: Amir_0496 or Amir_1523
   KEGG R05657

4. R09180 (MNXR61052_i), EC 2.1.1.-
   CH3-R + 1-Hydroxy-6-methoxypyrene ⇌ 1,6-Dimethoxypyrene + L-argininium(1+)  (intracellular)
   Genes: Amir_0496 or Amir_1523
   KEGG R09180

5. R09177 (MNXR18659_i), EC 2.1.1.-
   H(+) + S-adenosyl-L-homocysteine + 1-Methoxypyrene ⇌ S-adenosyl-L-methionine + 1-Hydroxypyrene  (intracellular)
   Genes: Amir_0496 or Amir_1523
   KEGG R09177